AGORA2 Tropheryma whipplei str Twist: Alanine and aspartate metabolism
Organism: Tropheryma whipplei str Twist
6 reactions and 5 genes.

1. Alanine Racemase (ALAR), EC 5.1.1.1
   L-alanine <-> D-alanine  (cytosol)
   Genes: 203267.6.641.peg

2. D-alanine--D-alanine ligase (EC 6.3.2.4) (ALAALA)
   2 D-alanine + ATP -> ADP + D-Alanyl-D-alanine + H+ + phosphate  (cytosol)

3. Argininosuccinate Lyase (ARGSL), EC 4.3.2.1
   N(omega)-(L-Arginino)succinate <-> L-arginine + Fumarate  (cytosol)
   Genes: 203267.6.975_25.peg

4. N-Acetyl-L-Aspartate Amidohydrolase (NACASPAH), EC 3.5.1.15
   N-acetyl-L-aspartate(2-) + H2O -> Acetate + L-aspartate  (cytosol)
   Genes: g.338.peg.388

5. L-aspartase (ASPT), EC 4.3.1.1
   L-aspartate -> Fumarate + Ammonium  (cytosol)
   Genes: 203267.1.peg.708

6. Aspartate Transaminase (ASPTA), EC 2.6.1.1
   2-Oxoglutarate + L-aspartate <-> L-glutamate + Oxaloacetate  (cytosol)
   Genes: 203267.6.900.peg